One subsystem of Lahtvee2016 - Automatically generated model for S. cerevisiae - temp33_2 (BioModels MODEL1511100023), a genome-scale metabolic model of Saccharomyces cerevisiae: 7 reactions.

- (S)-3-Methyl-2-oxopentanoate <=> 2-methylbutyraldehyde + CO2 in the cytosol. 3-Methyl-2-oxopentanoate decarboxylase, no gene assigned.
- NADPH + 2-methylbutyraldehyde => NADP(+) + 2-methyl-1-butanol in the cytosol. aldehyde dehydrogenase (2-methylbutanol, NADP), no gene assigned.
- isobutyl acetate + H2O <=> acetate + isobutyl alcohol in the cytosol. Isobutyl acetate-hydrolyzing esterase, no gene assigned.
- acetic ester + H2O <=> acetate + ethanol in the cytosol. Ethyl acetate-hydrolyzing esterase, no gene assigned.
- (S)-3-Methyl-2-oxopentanoate => 2-methylbutyraldehyde + CO2 in the cytosol. 3-Methyl-2-oxopentanoate decarboxylase, no gene assigned.
- isoamyl acetate + H2O => acetate + Isoamyl alcohol in the cytosol. Isoamyl acetate-hydrolyzing esterase, no gene assigned.
- acetyl-CoA + Isoamyl alcohol => CoA + isoamyl acetate in the cytosol. Alcohol Acetyltransferase (isoamyl alcohol), no gene assigned.

Subsystem: Complex Alcohol Metabolism